AGORA2 Staphylococcus epidermidis NIHLM008: Pentose phosphate pathway
Organism: Staphylococcus epidermidis NIHLM008
22 reactions and 32 genes.

- ATP + 2-deoxy-D-ribose => 2-deoxy-D-ribose 5-phosphate(2-) + ADP + H+ in the cytosol. Deoxyribokinase (EC 2.7.1.15), encoded by HMPREF9977_RS03775 or WP_002502586.1 or WP_002456726.1.
- 2-deoxy-D-ribose 5-phosphate(2-) <=> Acetaldehyde + Glyceraldehyde 3-phosphate in the cytosol. 2-Deoxy-D-ribose-5-phosphate acetaldehyde-lyase (EC 4.1.2.4), encoded by HMPREF9977_RS01125 or hxlA [WP_001832167.1].
- Glyceraldehyde 3-phosphate + Sedoheptulose 7-phosphate <=> D-Erythrose 4-phosphate + D-Fructose 6-phosphate in the cytosol. Transaldolase (EC 2.2.1.2), encoded by 979217.3.65_41.peg.
- Sedoheptulose 1,7-bisphosphate <=> Dihydroxyacetone phosphate + D-Erythrose 4-phosphate in the cytosol. Sedoheptulose 1,7-bisphosphate D-glyceraldehyde-3-phosphate-lyase (EC 4.1.2.13), encoded by HMPREF9977_RS01190 or HMPREF9977_RS03460.
- D-Erythrose 4-phosphate + D-xylulose 5-phosphate(2-) <=> D-Fructose 6-phosphate + Glyceraldehyde 3-phosphate in the cytosol. Transketolase (EC 2.2.1.1), encoded by 979217.3.476_42.peg.
- alpha-D-Ribose 5-phosphate + D-xylulose 5-phosphate(2-) <=> Glyceraldehyde 3-phosphate + Sedoheptulose 7-phosphate in the cytosol. Transketolase (EC 2.2.1.1), encoded by 979217.3.476_42.peg.
- ATP + Sedoheptulose 7-phosphate => ADP + H+ + Sedoheptulose 1,7-bisphosphate in the cytosol. ATPSedoheptulose 7-phosphate 1-phosphotransferase (EC 2.7.1.11), encoded by HMPREF9977_RS10520 or (WP_002502529.1 or HMPREF9977_RS05565 or HMPREF9977_RS05570).
- 2-Deoxy-D-ribose 1-phosphate <=> 2-deoxy-D-ribose 5-phosphate(2-) in the cytosol. 2-Deoxy-D-Ribose 1-Phosphate 1, 5-Phosphomutase Ec:5.4.2.7, encoded by WP_002494685.1 or HMPREF9977_RS01135.
- beta-D-glucose 6-phosphate + NADP+ <=> 6-phospho-D-glucono-1,5-lactone + H+ + NADPH in the cytosol. beta-D-Glucose-6-phosphateNADP+ 1-oxoreductase (EC 1.1.1.49), encoded by 979217.3.792_46.peg or 979217.3.794_46.peg or 979217.3.795_46.peg.
- 6-phospho-D-glucono-1,5-lactone + H2O => 6-Phospho-D-gluconate + H+ in the cytosol. 6-Phosphogluconolactonase (EC 3.1.1.31), encoded by 979217.3.2253_32.peg.
- 6-Phospho-D-gluconate + NADP+ => CO2 + NADPH + D-ribulose 5-phosphate(2-) in the cytosol. Phosphogluconate Dehydrogenase (EC 1.1.1.351, 1.1.1.44), encoded by 979217.3.317_18.peg.
- D-ribulose 5-phosphate(2-) <=> D-xylulose 5-phosphate(2-) in the cytosol. Ribulose 5-Phosphate 3-Epimerase (EC 5.1.3.1), encoded by rpe [WP_001830173.1] or HMPREF9977_RS08255.
- alpha-D-Ribose 5-phosphate <=> D-ribulose 5-phosphate(2-) in the cytosol. Ribose-5-Phosphate Isomerase (EC 5.3.1.6), encoded by 979217.3.1353_39.peg.
- D-Glucose 6-phosphate + NADP+ => 6-phospho-D-glucono-1,5-lactone + H+ + NADPH in the cytosol. glucose 6-phosphate dehydrogenase, encoded by 979217.3.792_46.peg or 979217.3.794_46.peg or 979217.3.795_46.peg.
- ATP + D-gluconate => 6-Phospho-D-gluconate + ADP + H+ in the cytosol. gluconokinase (EC 2.7.1.12), encoded by HMPREF9977_RS03960 or HMPREF9977_RS03960.
- alpha-D-Ribose 1-phosphate <=> alpha-D-Ribose 5-phosphate in the cytosol. Phosphopentomutase (EC 5.4.2.-, 5.4.2.2, 5.4.2.7), encoded by WP_002494685.1 or HMPREF9977_RS01135.
- ATP + alpha-D-Ribose 5-phosphate <=> AMP + H+ + 5-Phospho-alpha-D-ribose 1-diphosphate in the cytosol. Phosphoribosylpyrophosphate Synthetase (EC 2.7.6.1), encoded by EQW00_RS11410 [WP_001832233.1] or HMPREF9977_RS00695.
- ATP + D-ribose => ADP + H+ + alpha-D-Ribose 5-phosphate in the cytosol. Ribokinase (EC 2.7.1.15), encoded by HMPREF9977_RS03775 or WP_002456726.1 or WP_002502586.1.
- ATP + D-ribulose => ADP + H+ + D-ribulose 5-phosphate(2-) in the cytosol. D-Ribulokinase (EC 2.7.1.47), encoded by (HMPREF9977_RS04535 or EQW00_RS03080 [WP_002456635.1]) or (WP_001829971.1 or HMPREF9977_RS01350).
- ATP + L-Ribulose => ADP + H+ + L-Ribulose 5-phosphate in the cytosol. L-ribulokinase (L-ribulose) (EC 2.7.1.16), encoded by EQW00_RS03080 [WP_002456635.1] or HMPREF9977_RS04535.
- NAD+ + xylitol <=> H+ + NADH + D-xylulose in the cytosol. Xylitol Dehydrogenase (D-Xyulose-Forming) (EC 1.1.1.9), encoded by HMPREF9977_RS05540.
- ATP + D-xylulose => ADP + H+ + D-xylulose 5-phosphate(2-) in the cytosol. Xylulokinase (EC 2.7.1.17), encoded by HMPREF9977_RS03780.

Genes: HMPREF9977_RS03775, WP_002502586.1, WP_002456726.1, HMPREF9977_RS01125, hxlA, HMPREF9977_RS01190, HMPREF9977_RS03460, 979217.3.792_46.peg, 979217.3.794_46.peg, 979217.3.795_46.peg, 979217.3.317_18.peg, HMPREF9977_RS03960, HMPREF9977_RS10520, WP_002502529.1, HMPREF9977_RS05565, HMPREF9977_RS05570, 979217.3.2253_32.peg, WP_002494685.1, HMPREF9977_RS01135, EQW00_RS11410, HMPREF9977_RS00695, HMPREF9977_RS04535, EQW00_RS03080, WP_001829971.1, HMPREF9977_RS01350, rpe, HMPREF9977_RS08255, 979217.3.1353_39.peg, 979217.3.65_41.peg, 979217.3.476_42.peg, HMPREF9977_RS03780, HMPREF9977_RS05540